Glycolysis/Gluconeogenesis in Escherichia coli (genome 562.55115)
Subsystem of BiGGr 562_55115, a genome-scale metabolic model of Escherichia coli (genome 562.55115). It holds 23 reactions and 37 genes.
The model file names no subsystems; reactions are grouped by the subsystem or pathway that their identifiers have in BiGG, VMH, KEGG or MetaCyc, so a group may be only a fragment of its pathway.

reaction | equation | compartment | EC | gene rule | PMID
enolase | 2-phosphonato-D-glycerate(3-) <=> H2O + phosphonatoenolpyruvate | cytosol | 4.2.1.11 | GDOOONCH_02613 | -
pyruvate kinase | ADP(3-) + hydron + phosphonatoenolpyruvate => ATP(4-) + pyruvate | cytosol | 2.7.1.40 | GDOOONCH_01809 or GDOOONCH_01625 | -
glucose-1-phosphate adenylyltransferase | ATP(4-) + D-glucopyranose 1-phosphate(2-) + hydron => ADP alpha-D-glucoside(2-) + diphosphate(3-) | cytosol | 2.7.7.27 | GDOOONCH_03279 | -
phosphoenolpyruvate synthase | ATP(4-) + H2O + pyruvate => adenosine 5'-monophosphate(2-) + 2 hydron + phosphonatoenolpyruvate + phosphate | cytosol | 2.7.9.2 | GDOOONCH_01651 | -
glyceraldehyde-3-phosphate dehydrogenase | glyceraldehyde 3-phosphate(2-) + NAD(1-) + phosphate <=> 3-phosphonato-D-glyceroyl phosphate(4-) + hydron + NADH(2-) | cytosol | 1.2.1.12, 1.2.1.59 | GDOOONCH_01729 or GDOOONCH_01368 | -
phosphoglycerate kinase | 3-phosphonato-D-glycerate(3-) + ATP(4-) <=> 3-phosphonato-D-glyceroyl phosphate(4-) + ADP(3-) | cytosol | 2.7.2.3 | GDOOONCH_02756 | -
hexokinase (D-glucose:ATP) | ATP(4-) + D-glucopyranose => ADP(3-) + D-glucopyranose 6-phosphate(2-) + hydron | cytosol | 2.7.1.1, 2.7.1.2 | GDOOONCH_02265 | -
glucose-6-phosphate isomerase | D-glucopyranose 6-phosphate(2-) <=> beta-D-fructofuranose 6-phosphate(2-) | cytosol | 5.3.1.9 | GDOOONCH_03924 | -
fructose 6-phosphate aldolase | beta-D-fructofuranose 6-phosphate(2-) <=> dihydroxyacetone + glyceraldehyde 3-phosphate(2-) | cytosol | 4.1.2 | GDOOONCH_00790 or GDOOONCH_03845 | -
fructose-bisphosphate aldolase | beta-D-fructofuranose 1,6-bisphosphate(4-) <=> glycerone phosphate(2-) + glyceraldehyde 3-phosphate(2-) | cytosol | 4.1.2.13 | GDOOONCH_02755 or GDOOONCH_01990 | -
triose-phosphate isomerase | glycerone phosphate(2-) <=> glyceraldehyde 3-phosphate(2-) | cytosol | 5.3.1.1 | GDOOONCH_03817 | -
phosphofructokinase | ATP(4-) + beta-D-fructofuranose 6-phosphate(2-) => ADP(3-) + beta-D-fructofuranose 1,6-bisphosphate(4-) + hydron | cytosol | 2.7.1.11 | GDOOONCH_03814 or GDOOONCH_01673 | -
fructose-bisphosphatase | beta-D-fructofuranose 1,6-bisphosphate(4-) + H2O => beta-D-fructofuranose 6-phosphate(2-) + phosphate | cytosol | 3.1.3.11 | GDOOONCH_04140 or GDOOONCH_03823 or GDOOONCH_02760 or GDOOONCH_03576 | -
glucose-6-phosphate phosphatase | D-glucopyranose 6-phosphate(2-) + H2O => D-glucopyranose + phosphate | cytosol | 3.1.3.58, 3.1.3.9 | GDOOONCH_00787 or GDOOONCH_03707 or GDOOONCH_02183 | -
pyruvate dehydrogenase | coenzyme A(4-) + NAD(1-) + pyruvate => acetyl-CoA(4-) + CO2 + NADH(2-) | cytosol | 1.2.1, 1.2.1.51, 1.2.4.1 | GDOOONCH_00114 and GDOOONCH_00115 and GDOOONCH_00113 | -
Glycogen synthase (ADPGlc) | ADP alpha-D-glucoside(2-) => Glycogen + ADP(3-) + hydron | cytosol | - | GDOOONCH_03278 | -
Glycogen phosphorylase | Glycogen + phosphate => D-glucopyranose 1-phosphate(2-) | cytosol | - | GDOOONCH_03277 or GDOOONCH_03265 | -
Glucose-1-phosphatase | D-glucopyranose 1-phosphate(2-) + H2O => D-glucopyranose + phosphate | cytosol | 3.1.3.10 | GDOOONCH_02183 or GDOOONCH_03779 or GDOOONCH_03576 | -
1,4-alpha-glucan branching enzyme (glycogen -> bglycogen) | Glycogen => Branching glycogen | cytosol | - | GDOOONCH_03281 | -
Glycogen phosphorylase | Branching glycogen + phosphate => D-glucopyranose 1-phosphate(2-) | cytosol | - | GDOOONCH_03265 or GDOOONCH_03277 | -
1,4-alpha-glucan branching enzyme (glycogen -> bglycogen) | Branching glycogen => Glycogen | cytosol | - | GDOOONCH_03280 | -
Glucose-1-phosphatase | D-glucopyranose 1-phosphate(2-) + H2O => D-glucopyranose + phosphate | periplasm | 3.1.3.10 | GDOOONCH_00995 or GDOOONCH_00340 | -
phosphoglycerate mutase | 2-phosphonato-D-glycerate(3-) <=> 3-phosphonato-D-glycerate(3-) | cytosol | 5.4.2.1, 5.4.2.11, 5.4.2.12 | GDOOONCH_00720 or GDOOONCH_03473 | -

Genes: GDOOONCH_04140, GDOOONCH_03823, GDOOONCH_02760, GDOOONCH_03576, GDOOONCH_03279, GDOOONCH_01809, GDOOONCH_01625, GDOOONCH_02183, GDOOONCH_03779, GDOOONCH_02613, GDOOONCH_02755, GDOOONCH_01990, GDOOONCH_01651, GDOOONCH_03924, GDOOONCH_02756, GDOOONCH_03278, GDOOONCH_03277, GDOOONCH_03265, GDOOONCH_00790, GDOOONCH_03845, GDOOONCH_01729, GDOOONCH_01368, GDOOONCH_02265, GDOOONCH_03281, GDOOONCH_00114, GDOOONCH_00115, GDOOONCH_00113, GDOOONCH_00787, GDOOONCH_03707, GDOOONCH_00995, GDOOONCH_00340, GDOOONCH_03814, GDOOONCH_01673, GDOOONCH_00720, GDOOONCH_03473, GDOOONCH_03817, GDOOONCH_03280